Drug metabolism - cytochrome P450 in Streptococcus pyogenes STAB901
Subsystem of 1440772.3 (emmamglass/Bacterial_Pathogens_GENRE_Database), a genome-scale metabolic model of Streptococcus pyogenes STAB901. It holds 4 reactions and 4 genes.
The model file names no subsystems; reactions are grouped by the subsystem or pathway that their identifiers have in BiGG, VMH, KEGG or MetaCyc, so a group may be only a fragment of its pathway.
Gene identifiers with a prefix, such as spyo:STAB901_00385, appear to be sequence matches in KEGG and can belong to other species.

reaction | equation | compartment | EC | gene rule | PMID
2-phenyl-1,3-propanediol monocarbamate:NAD+ oxidoreductase | 2-Phenyl-1,3-propanediol monocarbamate + NAD ⇌ 3-Carbamoyl-2-phenylpropionaldehyde + NADH + H+ | cytosol | 1.1.1.1 | spyo:STAB901_00385 or std:SPPN_10495 | -
4-hydroxy-5-phenyltetrahydro-1,3-oxazin-2-one:NAD+ oxidoreductase | 4-Hydroxy-5-phenyltetrahydro-1,3-oxazin-2-one + NAD → 5-Phenyl-1,3-oxazinane-2,4-dione + NADH + H+ | cytosol | 1.1.1.1 | spyo:STAB901_00385 or std:SPPN_10495 | -
alcophosphamide:NAD+ oxidoreductase | Aldophosphamide + NADH + H+ ⇌ Alcophosphamide + NAD | cytosol | 1.1.1.1 | spyo:STAB901_00385 or std:SPPN_10495 | -
4-Glutathionyl Cyclophosphamide Hydrolase | GSH + Aldophosphamide ⇌ 4-Glutathionyl cyclophosphamide + H2O | cytosol | 2.5.1.18 | sar:SAR0971 or spy:SPy_0917 | -

Genes: spyo:STAB901_00385, std:SPPN_10495, sar:SAR0971, spy:SPy_0917